504.11 (emmamglass/PATHGENN), a genome-scale metabolic model of Kingella kingae: subsystems with one or two reactions
The model file names no subsystems; reactions are grouped by the subsystem or pathway that their identifiers have in BiGG, VMH, KEGG or MetaCyc, so a group may be only a fragment of its pathway.
Gene identifiers with a prefix, such as rpne:NCTC8284_03738, appear to be sequence matches in KEGG and can belong to other species.

molybdenum cofactor biosynthesis
1. ATP:molybdopterin adenylyltransferase (rxn16574_c), EC 2.7.7.75
   Molybdopterin + ATP <-> 5'-O-{[({[(5aR,8R,9aR)-2-amino-4-oxo-6-sulfanyl-7-sulfido-3,5,5a,8,9a,10-hexahydro-4H-pyrano[3,2-g]pteridin-8-yl]methoxy}phosphinato)oxy]phosphinato}adenosine + PPi  (cytosol)
   Genes: rpne:NCTC8284_03738
2. Adenylyl-Molybdopterin:Molybdate Molybdate Transferase (Amp-Forming) (rxn16583_c), EC 2.10.1.1
   H+ + Molybdate + 5'-O-{[({[(5aR,8R,9aR)-2-amino-4-oxo-6-sulfanyl-7-sulfido-3,5,5a,8,9a,10-hexahydro-4H-pyrano[3,2-g]pteridin-8-yl]methoxy}phosphinato)oxy]phosphinato}adenosine <-> Mo-molybdopterin + H2O + AMP  (cytosol)
   Genes: iva:Isova_2221 or aai:AARI_04680 or lxl:KDY119_02433

Glycerolipid metabolism
1. Phosphatidylglycerol:Membrane-Derived-Oligosaccharide-D-Glucose Glycerophosphotransferase (rxn06850_c), EC 2.7.8.20
   Phosphatidylglycerol + Diglucosyl-diacylglycerol <-> Glycerophosphoglycoglycerolipid + 1,2-Diacyl-sn-glycerol  (cytosol)
   Genes: bsed:DN745_03545 or gpb:HDN1F_24370
2. ATP:1,2-diacylglycerol 3-phosphotransferase (rxn06139_c), EC 2.7.1.107
   1,2-Diacyl-sn-glycerol + ATP <-> 1,2-diacyl-sn-glycerol 3-phosphate + ADP + H+  (cytosol)
   Genes: kki:KKKWG1_2027

pyruvate fermentation to acetate and lactate I
1. Pyruvate Dehydrogenase (rxn30418_c), EC 1.2.1.-, 1.2.1.M10, 1.2.4.1
   CoA + NAD + Pyruvate <-> Acetyl-CoA + NADH + CO2  (cytosol)
   Genes: kki:KKKWG1_0003 or kki:KKKWG1_1565 or kki:KKKWG1_1564 or kki:KKKWG1_2242 or kki:KKKWG1_0528 or kki:KKKWG1_1408

superpathway of cytosolic glycolysis (plants), pyruvate dehydrogenase and TCA cycle
1. 2-Oxoglutarate dehydrogenase complex (rxn17745_c), EC 1.2.1.M9, 1.2.4.2, 1.8.1.4
   NAD + CoA + 2-Oxoglutarate <-> Succinyl-CoA + NADH + CO2  (cytosol)
   Genes: kki:KKKWG1_0003 or kki:KKKWG1_1548 or kki:KKKWG1_2242 or kki:KKKWG1_0528 or kki:KKKWG1_1408 or kki:KKKWG1_1547

superpathway of (Kdo)2-lipid A biosynthesis
1. D-Arabinose-5-Phosphate Aldose-Ketose-Isomerase (rxn32044_c), EC 5.3.1.13
   D-Ribulose5-phosphate <-> D-Arabinose5-phosphate  (cytosol)
   Genes: kki:KKKWG1_1465 or kki:KKKWG1_1667 or smur:BWP33_01340

D-Alanine metabolism
1. ALAR (rxn38030_c), EC 5.1.1.1
   L-Alanine <-> D-Alanine  (cytosol)
   Genes: kki:KKKWG1_0414
2. ALAALAr (rxn38070_c), EC 6.3.2.4
   2 D-Alanine + ATP -> ADP + Phosphate + H+ + Ala-Ala  (cytosol)
   Genes: kki:KKKWG1_1782 or mem:Memar_0655

superpathway of seleno-compound metabolism
1. O3-Acetyl-L-serine acetate-lyase (adding hydrogen sulfide) (rxn35480_c), EC 2.5.1.47
   Selenide + O-Acetyl-L-serine <-> Selenocysteine + Acetate  (cytosol)
   Genes: pfla:Pflav_073950 or kki:KKKWG1_2211

Galactose metabolism
1. 4-epimerase (rxn38829_c), EC 5.1.3.2
   UDP-glucose <-> UDP-galactose  (cytosol)
   Genes: kki:KKKWG1_0827
2. UDP-D-galactopyranose furanomutase (rxn00358_c), EC 5.4.99.9
   UDP-galactose <-> UDP-D-galacto-1,4-furanose  (cytosol)
   Genes: kki:KKKWG1_1486

Kdo transfer to lipid IVA III (Chlamydia)
1. Cmp-3-Deoxy-D-Manno-Oct-2-Ulosonate:(Kdo)2-Lipid Iva 3-Deoxy-D-Manno-Oct-2-Ulosonate Transferase [(2->8) Glycosidic Bond-Forming] (rxn16607_c), EC 2.4.99.14
   CMP-KDO + kdo2-lipid iva <-> Kdo3-lipid IVA + CMP + H+  (cytosol)
   Genes: kki:KKKWG1_0442 or hor:Hore_18890 or hhl:Halha_2401

Butirosin and neomycin biosynthesis
1. FMNH2:NAD+ oxidoreductase (rxn03974_c), EC 1.5.1.-, 1.5.1.29, 1.5.1.39
   NAD + FMNH2 <-> NADH + FMN + H+  (cytosol)
   Genes: kki:KKKWG1_0413
2. FMN reductase (rxn13939_c), EC 1.5.1.-, 1.5.1.29, 1.5.1.38
   NADPH + FMN + H+ <-> NADP + FMNH2  (cytosol)
   Genes: kki:KKKWG1_1022

Caprolactam degradation
1. epsilon-Caprolactone lactonohydrolase (rxn02663_c), EC 3.1.1.-, 3.1.1.17
   2-Oxepanone + H2O -> 6-Hydroxyhexanoate + H+  (cytosol)
   Genes: lmoi:VV02_08280 or kphy:AOZ06_24390

Ether lipid metabolism
1. Plasmanylcholine 2-acylhydrolase (rxn07264_c), EC 3.1.1.4
   1-Radyl-2-acyl-sn-glycero-3-phosphocholine + H2O <-> 1-Alkyl-sn-glycero-3-phosphocholine + Carboxylic acid + H+  (cytosol)
   Genes: kki:KKKWG1_1161
2. Plasmenylethanolamine 2-acylhydrolase (rxn07256_c), EC 3.1.1.4
   Plasmenylethanolamine + H2O <-> 1-Alkenylglycerophosphoethanolamine + Carboxylic acid + H+  (cytosol)
   Genes: kki:KKKWG1_1161

N-Glycan biosynthesis
1. GDPmannose:dolichyl-phosphate O-beta-D-mannosyltransferase (rxn05918_c), EC 2.4.1.83
   GDP-mannose + Dolichyl phosphate + H+ <-> Dolichyl phosphate D-mannose + GDP  (cytosol)
   Genes: psei:GCE65_07635

Synthesis and degradation of ketone bodies
1. 3-Hydroxybutanoate:Nad+ Oxidoreductase, Glyoxysome (rxn34633_c), EC 1.1.1.30
   (R)-3-Hydroxybutanoate + NAD <-> Acetoacetate + NADH + H+  (cytosol)
   Genes: gag:Glaag_2289

Biosynthesis of unsaturated fatty acids
1. rxn07573 (rxn07573_c), EC 1.1.1.-
   3-Oxostearoyl-CoA + NADPH + H+ <-> 3-Hydroxystearoyl-CoA + NADP  (cytosol)
   Genes: kki:KKKWG1_1468 or kki:KKKWG1_1585 or dwd:DSCW_59060

Pentose and glucuronate interconversions
1. D-Altronate:NAD+ 3-oxidoreductase (rxn01857_c), EC 1.1.1.58
   D-Altronate + NAD <-> D-Tagaturonate + NADH + H+  (cytosol)
   Genes: sbu:SpiBuddy_3010
2. GALU (rxn38117_c), EC 2.7.7.9
   Glucose-1-phosphate + UTP <-> PPi + UDP-glucose  (cytosol)
   Genes: kki:KKKWG1_0042

Styrene degradation
1. Acrylamidase (rxn38278_c), EC 3.5.1.4
   Acrylamide + H2O -> Acrylate + NH3  (cytosol)
   Genes: lagg:B0E33_10030 or vei:Veis_0353

Lipoic acid metabolism
1. octanoyl-[acp]:protein N6-octanoyltransferase (rxn07580_c), EC 2.3.1.181
   Apoprotein + Octanoyl-ACP <-> Protein N6-(octanoyl)lysine + H+ + ACP  (cytosol)
   Genes: kki:KKKWG1_1577

enterobacterial common antigen biosynthesis
1. Udp-N-Acetyl-D-Glucosamine:Undecaprenyl-Phosphate N-Acetyl-D-Glucosamine Phosphotransferase (rxn08040_c), EC 2.7.8.33
   UDP-N-acetylglucosamine + Undecaprenylphosphate <-> Undecaprenyl diphospho N-acetyl-glucosamine + UMP  (cytosol)
   Genes: gur:Gura_3046

Aminoacyl-tRNA biosynthesis
1. Glu-Trna(Gln):L-Glutamine Amido-Ligase(Adp-Forming) (rxn10534_c), EC 6.3.5.7
   Glu-tRNA(Gln) + H2O + ATP + L-Glutamine <-> Gln-tRNA(Gln) + ADP + Phosphate + L-Glutamate + H+  (cytosol)
   Genes: kki:KKKWG1_0802 or kki:KKKWG1_1968 or kki:KKKWG1_1969
2. Asp-tRNA(Asn):L-glutamine amido-ligase (ADP-forming) (rxn11595_c), EC 6.3.5.6
   Asn-tRNA(Asn) + ADP + Phosphate + L-Glutamate + 2 H+ <-> Asp-tRNA(Asn) + H2O + ATP + L-Glutamine  (cytosol)
   Genes: kki:KKKWG1_0802 or kki:KKKWG1_1968 or kki:KKKWG1_1969

unsaturated, even numbered fatty acid beta-oxidation
1. Atech2 (rxn32636_c), EC 4.2.1.119, 4.2.1.17, 4.2.1.55
   3-Hydroxybutanoyl-CoA <-> H2O + Crotonyl-CoA  (cytosol)
   Genes: dex:HWD60_13890

Taurine and hypotaurine metabolism
1. Acetyl-Coa:Phosphate Acetyltransferase (rxn34298_c), EC 2.3.1.8
   Phosphate + Acetyl-CoA <-> CoA + Acetylphosphate  (cytosol)
   Genes: kki:KKKWG1_0703
2. Acetate Kinase (Ec:2.7.2.1) (rxn34299_c), EC 2.7.2.15
   ATP + Acetate <-> ADP + Acetylphosphate  (cytosol)
   Genes: achr:C2U31_11105 or kki:KKKWG1_1902

trehalose degradation I (low osmolarity)
1. R06113 (rxn15074_c), EC 3.2.1.122, 3.2.1.93
   H2O + Trehalose 6-phosphate <-> beta-D-Glucose + beta-D-Glucose 6-phosphate  (cytosol)
   Genes: elp:P12B_c3817

Cyanoamino acid metabolism
1. (R)-Prunasin beta-D-glucohydrolase (rxn15343_c), EC 3.2.1.118
   H2O + (R)-Prunasin <-> Mandelonitrile + ALPHA-D-GLUCOSE  (cytosol)
   Genes: lxy:O159_27230
2. amygdalin beta-glucosidase (rxn15387_c), EC 3.2.1.117
   (R)-Prunasin + ALPHA-D-GLUCOSE <-> (R)-Amygdalin + H2O  (cytosol)
   Genes: lxy:O159_27230

Inositol phosphate metabolism
1. 1D-myo-Inositol 1-phosphate phosphohydrolase (rxn30897_c), EC 3.1.3.25
   Inositol 1-phosphate + H2O -> L-Inositol + Phosphate  (cytosol)
   Genes: kki:KKKWG1_0142 or kki:KKKWG1_1193
2. 1D-myo-Inositol 4-phosphate phosphohydrolase (rxn28169_c), EC 3.1.3.25
   Inositol 4-phosphate + H2O -> Phosphate + L-Inositol  (cytosol)
   Genes: kki:KKKWG1_0142 or kki:KKKWG1_1193

glycerol degradation V
1. Phosphoenolpyruvate:glycerone phosphotransferase (rxn00745_c), EC 2.7.1.121
   Glycerone + Phosphoenolpyruvate -> Pyruvate + Glycerone-phosphate  (cytosol)
   Genes: cub:BJK06_17685

cyanate degradation
1. Carbonic acid hydro-lyase (rxn37640_c), EC 4.2.1.1
   H+ + H2CO3 <-> H2O + CO2  (cytosol)
   Genes: mrh:MycrhN_1479 or kki:KKKWG1_2134

Chloroalkane and chloroalkene degradation
1. Reduced Ferredoxin:Acetylene Oxidoreductase (Atp-Hydrolysing) (rxn06926_c), EC 1.18.6.1
   Ethyne + H2O + ATP + H+ + Reducedferredoxin <-> Ethylene + ADP + Phosphate + Oxidizedferredoxin  (cytosol)
   Genes: mmq:MmarC5_1528 or fpla:A4U99_06700
2. cis-3-Chloro-2-propene-1-ol:NAD+ oxidoreductase (rxn14089_c), EC 1.1.1.1
   cis-3-Chloro-2-propene-1-ol + NAD <-> cis-3-Chloroallyl aldehyde + NADH + H+  (cytosol)
   Genes: std:SPPN_10495

Arachidonic acid metabolism
1. Glutathione: 15-HPETE oxidoreductase (rxn04841_c), EC 1.11.1.9
   15(S)-HPETE + 2 GSH -> Oxidized glutathione + 15(S)-HETE + H2O  (cytosol)
   Genes: kki:KKKWG1_0422
2. Glutathione: 5-HPETE oxidoreductase (rxn04840_c), EC 1.11.1.9
   5(S)-HPETE + 2 GSH -> 5-HETE + H2O + Oxidized glutathione  (cytosol)
   Genes: kki:KKKWG1_0422

Sphingolipid metabolism
1. Sulfatide sulfohydrolase (rxn06798_c), EC 3.1.6.1, 3.1.6.8
   Sulfatide + H2O <-> Cerebroside + Sulfate + H+  (cytosol)
   Genes: vir:X953_15095

Steroid hormone biosynthesis
1. Estrone 3-sulfate sulfohydrolase (rxn02798_c), EC 3.1.6.1, 3.1.6.2
   Estrone 3-sulfate + H2O -> Estrone + Sulfate + H+  (cytosol)
   Genes: vir:X953_15095

Naphthalene degradation
1. Alcohol:Nad+ Oxidoreductase (rxn31891_c), EC 1.1.1.1
   (2-Naphthyl)methanol + NAD <-> 2-Naphthaldehyde + NADH + H+  (cytosol)
   Genes: std:SPPN_10495
2. 1-Hydroxymethylnaphthalene:Nad+ Oxidoreductase (rxn04726_c), EC 1.1.1.1
   1-Naphthalenemethanol + NAD <-> 1-Naphthaldehyde + NADH + H+  (cytosol)
   Genes: std:SPPN_10495

fatty acid beta-oxidation II (peroxisome)
1. Acyl-Coa Oxidase (rxn35693_c), EC 1.3.3.6
   Hexanoyl-CoA + O2 -> H2O2 + (2E)-Hexenoyl-CoA  (cytosol)
   Genes: fnu:FN1424

Fluorobenzoate degradation
1. 5-fluoromuconolactone lactonohydrolase (rxn07908_c), EC 3.1.1.45
   5-Fluoromuconolactone + H2O <-> F- + 2 H+ + Maleylacetate  (cytosol)
   Genes: xba:C7S18_18470
2. 4-fluoromuconolactone lactonohydrolase (rxn07909_c), EC 3.1.1.45
   4-Fluoromuconolactone + H2O <-> 2 H+ + F- + Maleylacetate  (cytosol)
   Genes: xba:C7S18_18470

Toluene degradation
1. Dienelactone Hydrolase (rxn16084_c), EC 3.1.1.45
   2-Chloro-5-methyl-cis-dienelactone + H2O <-> 2-Chloro-5-methylmaleylacetate + H+  (cytosol)
   Genes: xba:C7S18_18470
2. Dienelactone Hydrolase (rxn16082_c), EC 3.1.1.45
   3-Chloro-2-methylmaleylacetate + H+ -> 3-Chloro-2-methyldienelactone + H2O  (cytosol)
   Genes: xba:C7S18_18470

Glycosphingolipid biosynthesis - ganglio series
1. N-Acetyl-D-galactosaminyl-(N-acetylneuraminyl)-D-galactosyl-D- glucosylceramide N-acetylhexosaminohydrolase (rxn15478_c), EC 3.2.1.52
   GM2 + H2O <-> N-Acetyl-beta-D-galactosamine + GM3  (cytosol)
   Genes: gdj:Gdia_1396 or fls:GLV81_17580

Biosynthesis of ansamycins
1. 1-deoxy-1-imino-D-erythrose 4-phosphate synthase (rxn38499_c), EC 2.2.1.1
   Aminofructose 6-phosphate + ribose-5-phosphate <-> Iminoerythrose 4-phosphate + Sedoheptulose7-phosphate  (cytosol)
   Genes: kki:KKKWG1_1933

iron reduction and absorption
1. RXN-9458.ce (rxn25583_c)
   2 Fe2+ [extracellular] <-> 2 Fe2+ [cytosol]

L-lysine biosynthesis I
1. L-Aspartate-4-Semialdehyde Hydro-Lyase (Adding Pyruvate And Cyclizing) (rxn01644_c), EC 4.2.1.52
   Pyruvate + L-Aspartate4-semialdehyde -> Dihydrodipicolinate + 2 H2O + H+  (cytosol)

L-methionine biosynthesis IV (archaea)
1. rxn41427_c, EC 2.8.1.m
   2 Reduced-ferredoxins + 3 H+ + H2S + L-Aspartate4-semialdehyde <-> 2 Oxidized-ferredoxins + H2O + Homocysteine  (cytosol)

nitrite-dependent anaerobic methane oxidation
1. R09996 (rxn16842_c)
   2 NO <-> O2 + N2  (cytosol)

assimilatory sulfate reduction II
1. SULFITE-REDUCTASE-FERREDOXIN-RXN (rxn27266_c), EC 1.8.7.1
   3 H2O + H2S + 6 Oxidized-ferredoxins <-> 6 H+ + Sulfite + 6 Reduced-ferredoxins  (cytosol)

1,3-propanediol biosynthesis (engineered)
1. D-glucose transport in via proton symport (rxn05573_c)
   D-Glucose [extracellular] + H+ [extracellular] <-> D-Glucose [cytosol] + H+ [cytosol]